00620 - Pyruvate metabolism in Parageobacillus thermoglucosidasius
Subsystem of Parageobacillus thermoglucosidasius NCIMB 11955 genome-scale model (HaijiaoShi/BIM), a genome-scale metabolic model of Parageobacillus thermoglucosidasius. It holds 52 reactions and 71 genes.

reaction | equation | compartment | EC | gene rule | PMID
ACALD: acetaldehyde:NAD+ oxidoreductase (CoA-acetylating) | CoA + NAD+ + Acetaldehyde <-> Acetyl-CoA + NADH + H+ | cytosol | 1.2.1.10 | G_RTMO01253 or G_RTMO02838 or G_RTMO03546 or G_RTMO04740 or G_RTMO01888 | -
PTAr: acetyl-CoA:phosphate acetyltransferase | Acetyl-CoA + H+ + Orthophosphate -> CoA + Acetyl phosphate | cytosol | 2.3.1.8 | G_RTMO04839 | -
ACKr: ATP:acetate phosphotransferase | Acetyl phosphate + ADP -> ATP + Acetate + H+ | cytosol | 2.7.2.15, 2.7.2.1 | G_RTMO00945 | -
ACS: Acetate:CoA ligase (AMP-forming) | CoA + ATP + Acetate -> Pyrophosphate + AMP + Acetyl-CoA | cytosol | 6.2.1.1 | G_RTMO00940 or G_RTMO01624 or G_RTMO02405 or G_RTMO02238 | -
ACACT1: Acetyl-CoA:acetyl-CoA C-acetyltransferase | 2 Acetyl-CoA + H+ <-> CoA + Acetoacetyl-CoA | cytosol | 2.3.1.9 | G_RTMO01628 or G_RTMO00176 | -
MALS: L-Malate glyoxylate-lyase (CoA-acetylating) | H2O + Acetyl-CoA + Glyoxylate -> CoA + (S)-Malate + H+ | cytosol | 2.3.3.9 | G_RTMO01832 | -
ME1: (S)-malate:NAD+ oxidoreductase (decarboxylating) | (S)-Malate + NAD+ -> CO2 + Pyruvate + NADH | cytosol | 1.1.1.38, 1.1.1.39 | G_RTMO01831 or G_RTMO01473 | -
PDHam1hi: pyruvate:thiamin diphosphate acetaldehydetransferase (decarboxylating) | Pyruvate + Thiamine diphosphate + H+ -> 2-Hydroxyethyl-ThPP + CO2 | cytosol | 1.2.4.1, 2.2.1.6, 4.1.1.1 | G_RTMO00831 or G_RTMO00549 or G_RTMO03630 or G_RTMO02719 or G_RTMO00138 or G_RTMO04026 or G_RTMO00139 or G_RTMO02716 or G_RTMO00832 | -
AHETHMPPR: pyruvate dehydrogenase (acetyl-transferring) | Enzyme N6-(lipoyl)lysine + 2-Hydroxyethyl-ThPP <-> S-Acetyldihydrolipoamide-E + Thiamine diphosphate | cytosol | 1.2.4.1 | G_RTMO00831 or G_RTMO03630 or G_RTMO04026 or G_RTMO00138 or G_RTMO00139 or G_RTMO00832 | -
ACENLAT: acetyl-CoA:enzyme N6-(dihydrolipoyl)lysine S-acetyltransferase | S-Acetyldihydrolipoamide-E + CoA <-> Dihydrolipoamide-E + Acetyl-CoA | cytosol | 2.3.1.12 | G_RTMO01601 or G_RTMO00137 or G_RTMO00828 or G_RTMO03629 | -
ACCOAC: acetyl-CoA:carbon-dioxide ligase (ADP-forming) | ATP + Acetyl-CoA + HCO3- -> Malonyl-CoA + ADP + Orthophosphate | cytosol | 6.4.1.2 | G_RTMO00015 or G_RTMO02432 or G_RTMO02431 | -
ACACT2: butanoyl-CoA:acetyl-CoA C-butanoyltransferase | Butanoyl-CoA + Acetyl-CoA <-> CoA + 3-Oxohexanoyl-CoA | cytosol | 2.3.1.9, 2.3.1.16 | G_RTMO02611 or G_RTMO00176 or G_RTMO02305 or G_RTMO01628 or G_RTMO03780 | -
IPPS: acetyl-CoA:3-methyl-2-oxobutanoate C-acetyltransferase (thioester-hydrolysing, carboxymethyl-forming) | H2O + 3-Methyl-2-oxobutanoic + Acetyl-CoA -> CoA + H+ + (2S)-2-Isopropylmalate | cytosol | 2.3.3.13 | G_RTMO02722 | -
EN6LYOR: enzyme N6-(dihydrolipoyl)lysine:NAD+ oxidoreductase | Dihydrolipoamide-E + NAD+ <-> Enzyme N6-(lipoyl)lysine + NADH + H+ | cytosol | 1.8.1.4 | G_RTMO00135 or G_RTMO00827 or G_RTMO01152 | -
PYRLLOR: pyruvate:[dihydrolipoyllysine-residue acetyltransferase]-lipoyllysine 2-oxidoreductase (decarboxylating, acceptor-acetylating) | Enzyme N6-(lipoyl)lysine + Pyruvate + H+ -> S-Acetyldihydrolipoamide-E + CO2 | cytosol | 1.2.4.1 | G_RTMO05981 | -
PFL: Acetyl-CoA:formate C-acetyltransferase | CoA + Pyruvate -> Acetyl-CoA + Formate | cytosol | 2.3.1.54 | G_RTMO02835 or G_RTMO02836 | -
PC: Pyruvate:carbon-dioxide ligase (ADP-forming) | ATP + Pyruvate + HCO3- -> Oxaloacetate + H+ + ADP + Orthophosphate | cytosol | 6.4.1.1 | G_RTMO00810 | -
OAADC: oxaloacetate carboxy-lyase (pyruvate-forming) | Oxaloacetate + H+ -> CO2 + Pyruvate | cytosol | 4.1.1.3, 1.1.1.38, 1.1.1.40 | G_RTMO01831 or G_RTMO01473 | -
LDH_L: (S)-Lactate:NAD+ oxidoreductase | (S)-Lactate + NAD+ <-> Pyruvate + NADH + H+ | cytosol | 1.1.1.27 | G_RTMO04782 or G_RTMO04783 | -
PPCK: ATP:oxaloacetate carboxy-lyase (transphosphorylating | ATP + Oxaloacetate + H+ -> CO2 + Phosphoenolpyruvate + ADP | cytosol | 4.1.1.49 | G_RTMO05053 | -
PYK: ATP:pyruvate 2-O-phosphotransferase | Phosphoenolpyruvate + ADP -> ATP + Pyruvate | cytosol | 2.7.1.40 | G_RTMO02253 | -
PYK3: GTP:pyruvate 2-O-phosphotransferase | GDP + Phosphoenolpyruvate -> Pyruvate + GTP | cytosol | 2.7.1.40 | G_RTMO02253 | -
PYK4: CTP:pyruvate 2-O-phosphotransferase | Phosphoenolpyruvate + CDP -> Pyruvate + CTP + H+ | cytosol | 2.7.1.40 | G_RTMO02253 | -
PYK2: UTP:pyruvate 2-O-phosphotransferase | UDP + Phosphoenolpyruvate -> Pyruvate + UTP | cytosol | 2.7.1.40 | G_RTMO02253 | -
PYK5: ITP:pyruvate 2-O-phosphotransferase | Phosphoenolpyruvate + IDP -> Pyruvate + ITP | cytosol | 2.7.1.40 | G_RTMO02253 | -
AGPOP: dGTP:pyruvate 2-O-phosphotransferase | dGDP + Phosphoenolpyruvate -> Pyruvate + dGTP | cytosol | 2.7.1.40 | G_RTMO02253 | -
MDH: (S)-malate:NAD+ oxidoreductase | (S)-Malate + NAD+ <-> Oxaloacetate + NADH + H+ | cytosol | 1.1.1.37, 1.1.1.299 | G_RTMO02227 | -
FUM: (S)-malate hydro-lyase (fumarate-forming) | H2O + Fumarate <-> (S)-Malate | cytosol | 4.2.1.2 | G_RTMO00614 | -
MDH4: (S)-Malate:FAD oxidoreductase | (S)-Malate + FAD -> Oxaloacetate + FADH2 | cytosol | 1.1.5.4 | G_RTMO00531 | -
MDH2: (S)-malate:quinone oxidoreductase | Menaquinone + (S)-Malate -> Menaquinol + Oxaloacetate | cytosol | 1.1.5.4 | G_RTMO05977 | -
SUCDi: succinate:quinone oxidoreductase | Menaquinone + Succinate <-> Menaquinol + Fumarate | cytosol | 1.3.5.1 | G_RTMO04978 or G_RTMO04977 or G_RTMO04976 | -
MOX: (S)-Malate:oxygen oxidoreductase | (S)-Malate + Oxygen -> H2O2 + Oxaloacetate | cytosol | 1.1.5.4 | G_RTMO05982 | -
ACYP_2: Acetyl phosphate phosphohydrolase | H2O + Acetyl phosphate -> Acetate + 2 H+ + Orthophosphate | cytosol | 3.6.1.7 | G_RTMO00593 | -
GLYCLTDy: glycolate:NADP+ oxidoreductase | Glyoxylate + NADPH + H+ -> Glycolate + NADP+ | cytosol | 1.1.1.79 | G_RTMO03094 | -
ALDD2x: Acetaldehyde:NAD+ oxidoreductase | H2O + NAD+ + Acetaldehyde -> Acetate + NADH + 2 H+ | cytosol | 1.2.1.3 | G_RTMO02613 or G_RTMO03923 or G_RTMO02577 or G_RTMO02625 or G_RTMO03151 or G_RTMO00551 or G_RTMO01884 | -
GLYCLTDx: Glycolate:NAD+ oxidoreductase | NADH + Glyoxylate + H+ -> Glycolate + NAD+ | cytosol | 1.1.1.79, 1.1.1.26, 1.1.1.29 | G_RTMO03094 | -
ACACT10m: acetyl-CoA:propanoyl-CoA 2-C-acetyltransferase | CoA + 2-Methylacetoacetyl-CoA -> Acetyl-CoA + Propanoyl-CoA | cytosol | 2.3.1.9, 2.3.1.16 | G_RTMO00176 or G_RTMO02611 or G_RTMO02305 or G_RTMO03780 or G_RTMO01628 | -
2HBO: 2-Hydroxybutyrate:NAD+ oxidoreductase | 2-Hydroxybutanoic acid + NAD+ -> NADH + 2 H+ + 2-Oxobutanoate | cytosol | 1.1.1.27 | G_RTMO04783 or G_RTMO04782 | -
PRPNTEAT: ATP:propanoate adenylyltransferase | Propanoate + ATP + 2 H+ -> Propionyladenylate + Pyrophosphate | cytosol | 6.2.1.1, 6.2.1.17 | G_RTMO00940 or G_RTMO01624 or G_RTMO02405 or G_RTMO02238 | -
PAMPT: Propionyladenylate:CoA propionyltransferase | Propionyladenylate + CoA -> AMP + H+ + Propanoyl-CoA | cytosol | 6.2.1.1, 6.2.1.17 | G_RTMO02238 or G_RTMO00940 or G_RTMO02405 or G_RTMO01624 | -
GLYALDDr: D-Glyceraldehyde:NAD+ oxidoreductase | H2O + NAD+ + D-Glyceraldehyde <-> D-Glycerate + NADH + 2 H+ | cytosol | 1.2.1.3 | G_RTMO02625 or G_RTMO02613 or G_RTMO01884 or G_RTMO03151 or G_RTMO00551 or G_RTMO03923 or G_RTMO02577 | -
4ABUTD: 4-Aminobutyraldehyde:NAD+ oxidoreductase | H2O + 4-Aminobutanal + NADP+ -> 4-Aminobutanoate + NADPH + 2 H+ | cytosol | 1.2.1.3 | G_RTMO03923 or G_RTMO02577 or G_RTMO02613 or G_RTMO03151 or G_RTMO02625 or G_RTMO01884 or G_RTMO00551 | -
MERCPPYROR: 3-Mercaptolactate:NAD+ oxidoreductase | Mercaptopyruvate + NADH + H+ -> 3-Mercaptolactate + NAD+ | cytosol | 1.1.1.27 | G_RTMO04783 or G_RTMO04782 | -
GCCc: dihydrolipoylprotein:NAD+ oxidoreductase | Dihydrolipoylprotein + NAD+ -> Lipoylprotein + NADH + H+ | cytosol | 1.8.1.4 | G_RTMO00135 or G_RTMO01152 or G_RTMO00827 | -
ALDH: (S)-Methylmalonate semialdehyde:NAD+ oxidoreductase | H2O + (S)-Methylmalonate semialdehyde + NAD+ -> Methylmalonate + NADH + H+ | cytosol | 1.2.1.3 | G_RTMO03151 or G_RTMO00551 or G_RTMO03923 or G_RTMO02577 or G_RTMO02625 or G_RTMO02613 or G_RTMO01884 | -
LALDO2x: (S)-lactaldehyde:NADP+ oxidoreductase | Methylglyoxal + NADH + H+ -> NAD+ + L-Lactaldehyde | cytosol | 1.1.1.79, 1.1.1.78 | G_RTMO05979 | -
LALDDH: Llactaldehyde dehydrogenase | H2O + NAD+ + L-Lactaldehyde -> (S)-Lactate + NADH + 2 H+ | cytosol | 1.2.1.22 | G_RTMO06187 | -
SUCD5: Succinate dehydrogenase | Menaquinone [cytosol] + FADH2 [cytosol] + 2 H+ [extracellular space] -> Menaquinol [cytosol] + FAD [cytosol] + 2 H+ [cytosol] | several | 1.3.5.1 | G_RTMO06046 | -
GLYOX: (R)-S-Lactoylglutathione hydrolase | H2O + (R)-S-Lactoylglutathione -> (R)-Lactate + Reduced glutathione + H+ | cytosol | 3.1.2.6 | G_RTMO00067 | -
LGTHL: (R)-S-Lactoylglutathione methylglyoxal-lyase (isomerizing) | Methylglyoxal + Reduced glutathione -> (R)-S-Lactoylglutathione | cytosol | 4.4.1.5 | G_RTMO03695 | -
GLYOXBACIL | H2O + beta-1-3-galactobiocysteine -> (R)-Lactate + H+ + Bacillithiol | cytosol | 3.1.2.6 | G_RTMO06140 | -
LBACIL | Methylglyoxal + Bacillithiol -> beta-1-3-galactobiocysteine | cytosol | 4.4.1.5 | G_RTMO06141 | -

Genes: G_RTMO00831, G_RTMO00549, G_RTMO03630, G_RTMO02719, G_RTMO00138, G_RTMO04026, G_RTMO00139, G_RTMO02716, G_RTMO00832, G_RTMO02253, G_RTMO02835, G_RTMO02836, G_RTMO01831, G_RTMO01473, G_RTMO01253, G_RTMO02838, G_RTMO03546, G_RTMO04740, G_RTMO01888, G_RTMO04839, G_RTMO00940, G_RTMO01624, G_RTMO02405, G_RTMO02238, G_RTMO01628, G_RTMO00176, G_RTMO00945, G_RTMO00593, G_RTMO05053, G_RTMO02227, G_RTMO00810, G_RTMO04978, G_RTMO04977, G_RTMO04976, G_RTMO03094, G_RTMO01832, G_RTMO04782, G_RTMO04783, G_RTMO02613, G_RTMO03923, G_RTMO02577, G_RTMO02625, G_RTMO03151, G_RTMO00551, G_RTMO01884, G_RTMO00015, G_RTMO02432, G_RTMO02431, G_RTMO02611, G_RTMO02305, G_RTMO03780, G_RTMO00614, G_RTMO02722, G_RTMO00531, G_RTMO00067, G_RTMO03695, G_RTMO01601, G_RTMO00137, G_RTMO00828, G_RTMO03629, G_RTMO00135, G_RTMO01152, G_RTMO00827, G_RTMO05977, G_RTMO05979, G_RTMO05981, G_RTMO05982, G_RTMO06046, G_RTMO06140, G_RTMO06141, G_RTMO06187